Pathway: Biosynthesis of nucleotide sugars - Cupriavidus nantongensis
KEGG pathway cnan01250
Organism: Cupriavidus nantongensis (Prokaryotes > Bacteria > Betaproteobacteria > Cupriavidus)
The steps and any description are KEGG's general ones. This genome's genes are matched to them by orthology.
Class: Pathway map

UDP-MurNAc biosynthesis, Fru-6P => UDP-MurNAc (module M00995, complete in this genome):
Step 1: D-Fructose 6-phosphate => D-Glucosamine 6-phosphate. L-Glutamine + D-Fructose 6-phosphate <=> L-Glutamate + D-Glucosamine 6-phosphate (R00768, EC 2.6.1.16). Catalysed by glutamine---fructose-6-phosphate transaminase (isomerizing): A2G96_02390, A2G96_02675.
Step 2: D-Glucosamine 6-phosphate => alpha-D-Glucosamine 1-phosphate. alpha-D-Glucosamine 1-phosphate <=> D-Glucosamine 6-phosphate (R02060, EC 5.4.2.10). Catalysed by phosphoglucosamine mutase: glmM (A2G96_15610).
Step 3: alpha-D-Glucosamine 1-phosphate => N-Acetyl-alpha-D-glucosamine 1-phosphate. Acetyl-CoA + alpha-D-Glucosamine 1-phosphate <=> CoA + N-Acetyl-alpha-D-glucosamine 1-phosphate (R05332, EC 2.3.1.157). Catalysed by bifunctional UDP-N-acetylglucosamine pyrophosphorylase / glucosamine-1-phosphate N-acetyltransferase: glmU (A2G96_02385).
Step 4: N-Acetyl-alpha-D-glucosamine 1-phosphate => UDP-N-acetyl-alpha-D-glucosamine. UTP + N-Acetyl-alpha-D-glucosamine 1-phosphate <=> Diphosphate + UDP-N-acetyl-alpha-D-glucosamine (R00416, EC 2.7.7.23). Catalysed by bifunctional UDP-N-acetylglucosamine pyrophosphorylase / glucosamine-1-phosphate N-acetyltransferase: glmU.
Step 5: UDP-N-acetyl-alpha-D-glucosamine => UDP-N-acetyl-3-(1-carboxyvinyl)-D-glucosamine. Phosphoenolpyruvate + UDP-N-acetyl-alpha-D-glucosamine <=> UDP-N-acetyl-3-(1-carboxyvinyl)-D-glucosamine + Orthophosphate (R00660, EC 2.5.1.7). Catalysed by UDP-N-acetylglucosamine 1-carboxyvinyltransferase: A2G96_20930.
Step 6: UDP-N-acetyl-3-(1-carboxyvinyl)-D-glucosamine => UDP-N-acetylmuramate. UDP-N-acetylmuramate + NAD+ <=> UDP-N-acetyl-3-(1-carboxyvinyl)-D-glucosamine + NADH + H+ (R03191, EC 1.3.1.98). Catalysed by UDP-N-acetylmuramate dehydrogenase: A2G96_19160. Alternatively: UDP-N-acetylmuramate + NADP+ <=> UDP-N-acetyl-3-(1-carboxyvinyl)-D-glucosamine + NADPH + H+ (R03192, EC 1.3.1.98). Catalysed by UDP-N-acetylmuramate dehydrogenase: A2G96_19160.

ADP-LDmanHep biosynthesis, sedoheptulose-7P => ADP-LDmanHep (module M00064, complete in this genome):
Step 1: Sedoheptulose 7-phosphate <=> D-glycero-beta-D-manno-Heptose 7-phosphate (R05645, EC 5.3.1.28). Catalysed by D-sedoheptulose 7-phosphate isomerase: A2G96_00320.
Step 2: D-glycero-beta-D-manno-Heptose 7-phosphate => D-glycero-beta-D-manno-Heptose 1,7-bisphosphate. ATP + D-glycero-beta-D-manno-Heptose 7-phosphate <=> ADP + D-glycero-beta-D-manno-Heptose 1,7-bisphosphate (R05646, EC 2.7.1.167). Catalysed by D-glycero-beta-D-manno-heptose-7-phosphate kinase: A2G96_05120.
Step 3: D-glycero-beta-D-manno-Heptose 1,7-bisphosphate => D-glycero-beta-D-manno-Heptose 1-phosphate. D-glycero-beta-D-manno-Heptose 1,7-bisphosphate + H2O <=> D-glycero-beta-D-manno-Heptose 1-phosphate + Orthophosphate (R05647, EC 3.1.3.82). Catalysed by D-glycero-D-manno-heptose 1,7-bisphosphate phosphatase: A2G96_03770, A2G96_04300.
Step 4: D-glycero-beta-D-manno-Heptose 1-phosphate => ADP-D-glycero-beta-D-manno-heptose. ATP + D-glycero-beta-D-manno-Heptose 1-phosphate <=> Diphosphate + ADP-D-glycero-beta-D-manno-heptose (R05644, EC 2.7.7.70). Catalysed by D-glycero-beta-D-manno-heptose 1-phosphate adenylyltransferase: A2G96_01775.
Step 5: ADP-D-glycero-beta-D-manno-heptose <=> ADP-L-glycero-beta-D-manno-heptose (R05176, EC 5.1.3.20). Catalysed by ADP-L-glycero-D-manno-heptose 6-epimerase: A2G96_05125.

GDP-D-Rha4N biosynthesis, Fru-6P => GDP-D-Rha4N (module M01006, complete in this genome):
Step 1: D-Fructose 6-phosphate <=> D-Mannose 6-phosphate. D-Mannose 6-phosphate <=> D-Fructose 6-phosphate (R00772, EC 5.3.1.8). Catalysed by mannose-1-phosphate guanylyltransferase / mannose-6-phosphate isomerase: A2G96_28920, A2G96_31200.
Step 2: D-Mannose 6-phosphate <=> D-Mannose 1-phosphate (R01818, EC 5.4.2.8). Catalysed by phosphomannomutase / phosphoglucomutase: A2G96_18215.
Step 3: D-Mannose 1-phosphate => GDP-mannose. GTP + D-Mannose 1-phosphate <=> Diphosphate + GDP-mannose (R00885, EC 2.7.7.13). Catalysed by mannose-1-phosphate guanylyltransferase / mannose-6-phosphate isomerase: A2G96_28920, A2G96_31200.
Step 4: GDP-mannose => GDP-4-dehydro-6-deoxy-D-mannose. GDP-mannose <=> GDP-4-dehydro-6-deoxy-D-mannose + H2O (R00888, EC 4.2.1.47). Catalysed by GDPmannose 4,6-dehydratase: A2G96_31290.
Step 5: GDP-4-dehydro-6-deoxy-D-mannose => GDP-4-amino-4,6-dideoxy-alpha-D-mannose. GDP-4-amino-4,6-dideoxy-alpha-D-mannose + 2-Oxoglutarate <=> GDP-4-dehydro-6-deoxy-D-mannose + L-Glutamate (R10460, EC 2.6.1.102). Catalysed by perosamine synthetase: A2G96_29950.

dTDP-L-Rha biosynthesis, Glc-1P => dTDP-L-Rha (module M00793, complete in this genome):
Step 1: D-Glucose 1-phosphate => dTDP-glucose. dTTP + D-Glucose 1-phosphate <=> Diphosphate + dTDP-glucose (R02328, EC 2.7.7.24). Catalysed by glucose-1-phosphate thymidylyltransferase: A2G96_18255.
Step 2: dTDP-glucose => dTDP-4-oxo-6-deoxy-D-glucose. dTDP-glucose <=> dTDP-4-oxo-6-deoxy-D-glucose + H2O (R06513, EC 4.2.1.46). Catalysed by dTDP-glucose 4,6-dehydratase: A2G96_18265.
Step 3: dTDP-4-oxo-6-deoxy-D-glucose <=> dTDP-4-dehydro-beta-L-rhamnose (R06514, EC 5.1.3.13). Catalysed by dTDP-4-dehydrorhamnose 3,5-epimerase: A2G96_18220, A2G96_29980.
Step 4: dTDP-4-dehydro-beta-L-rhamnose => dTDP-L-rhamnose. dTDP-L-rhamnose + NADP+ <=> dTDP-4-dehydro-beta-L-rhamnose + NADPH + H+ (R02777, EC 1.1.1.133). Catalysed by dTDP-4-dehydrorhamnose reductase: A2G96_18260.

UDP-MurNAc biosynthesis, anhMurNAc => UDP-MurNAc (module M00996, complete in this genome):
Step 1: 1,6-Anhydro-N-acetyl-beta-muramate => N-Acetylmuramic acid 6-phosphate. ATP + 1,6-Anhydro-N-acetyl-beta-muramate + H2O <=> ADP + N-Acetylmuramic acid 6-phosphate (R12755, EC 2.7.1.170). Catalysed by anhydro-N-acetylmuramic acid kinase: A2G96_03610.
Step 2: N-Acetylmuramic acid 6-phosphate => N-Acetylmuramate. N-Acetylmuramic acid 6-phosphate + H2O <=> N-Acetylmuramate + Orthophosphate (R11785, EC 3.1.3.105). Catalysed by N-acetyl-D-muramate 6-phosphate phosphatase: A2G96_05035.
Step 3: N-Acetylmuramate => N-Acetylmuramic acid alpha-1-phosphate. N-Acetylmuramate + ATP <=> N-Acetylmuramic acid alpha-1-phosphate + ADP (R11024, EC 2.7.1.221). Catalysed by N-acetylmuramate 1-kinase: A2G96_03720.
Step 4: N-Acetylmuramic acid alpha-1-phosphate => UDP-N-acetylmuramate. N-Acetylmuramic acid alpha-1-phosphate + UTP <=> UDP-N-acetylmuramate + Diphosphate (R11025, EC 2.7.7.99). Catalysed by N-acetyl-alpha-D-muramate 1-phosphate uridylyltransferase: A2G96_03705.

UDP-Glc biosynthesis, Glc => UDP-Glc (module M00549, complete in this genome):
Step 1: alpha-D-Glucose => alpha-D-Glucose 6-phosphate. ATP + alpha-D-Glucose <=> ADP + alpha-D-Glucose 6-phosphate (R01786, EC 2.7.1.2). Catalysed by glucokinase: A2G96_31035.
Step 2: alpha-D-Glucose 6-phosphate => D-Glucose 1-phosphate. D-Glucose 1-phosphate <=> alpha-D-Glucose 6-phosphate (R00959, EC 5.4.2.2). Catalysed by phosphomannomutase / phosphoglucomutase: A2G96_18215.
Step 3: D-Glucose 1-phosphate => UDP-glucose. UTP + D-Glucose 1-phosphate <=> Diphosphate + UDP-glucose (R00289, EC 2.7.7.9). Catalysed by UTP--glucose-1-phosphate uridylyltransferase: A2G96_13780, A2G96_17385.

CDP-Abe biosynthesis, Glc-1P => CDP-Abe (module M01030, partly present):
Step 1: D-Glucose 1-phosphate => CDP-glucose. CTP + D-Glucose 1-phosphate <=> Diphosphate + CDP-glucose (R00956, EC 2.7.7.33). Catalysed by glucose-1-phosphate cytidylyltransferase: A2G96_29990.
Step 2: CDP-glucose => CDP-4-dehydro-6-deoxy-D-glucose. CDP-glucose <=> CDP-4-dehydro-6-deoxy-D-glucose + H2O (R02426, EC 4.2.1.45). Catalysed by CDP-glucose 4,6-dehydratase: A2G96_29985.
Step 3: CDP-4-dehydro-6-deoxy-D-glucose => CDP-4-dehydro-3,6-dideoxy-D-glucose. CDP-4-dehydro-3,6-dideoxy-D-glucose + NAD+ + H2O <=> CDP-4-dehydro-6-deoxy-D-glucose + NADH + H+ (R03391, EC 1.17.1.1). Catalysed by CDP-4-dehydro-6-deoxyglucose reductase, E3: A2G96_18970, A2G96_24640. Alternatively: CDP-4-dehydro-3,6-dideoxy-D-glucose + NADP+ + H2O <=> CDP-4-dehydro-6-deoxy-D-glucose + NADPH + H+ (R03392, EC 1.17.1.1). Catalysed by CDP-4-dehydro-6-deoxyglucose reductase, E3: A2G96_18970, A2G96_24640.
Step 4: CDP-4-dehydro-3,6-dideoxy-D-glucose => CDP-abequose. Reaction R08711. No gene is listed for this step.

CMP-KDO biosynthesis, ribulose-5P => CMP-KDO (module M00063, partly present):
Step 1: D-Ribulose 5-phosphate => D-Arabinose 5-phosphate. D-Arabinose 5-phosphate <=> D-Ribulose 5-phosphate (R01530, EC 5.3.1.13). Catalysed by arabinose-5-phosphate isomerase: A2G96_03080, A2G96_26725.
Step 2: D-Arabinose 5-phosphate => 3-Deoxy-D-manno-octulosonate 8-phosphate. 3-Deoxy-D-manno-octulosonate 8-phosphate + Orthophosphate <=> Phosphoenolpyruvate + D-Arabinose 5-phosphate + H2O (R03254, EC 2.5.1.55). Catalysed by 2-dehydro-3-deoxyphosphooctonate aldolase (KDO 8-P synthase): A2G96_06950, A2G96_26730.
Step 3: 3-Deoxy-D-manno-octulosonate 8-phosphate => 3-Deoxy-D-manno-octulosonate. Reaction R03350. No gene is listed for this step.
Step 4: 3-Deoxy-D-manno-octulosonate => CMP-3-deoxy-D-manno-octulosonate. CTP + 3-Deoxy-D-manno-octulosonate <=> Diphosphate + CMP-3-deoxy-D-manno-octulosonate (R03351, EC 2.7.7.38). Catalysed by 3-deoxy-manno-octulosonate cytidylyltransferase (CMP-KDO synthetase): A2G96_04175.

GDP-DDmanHep biosynthesis, sedoheptulose-7P => GDP-DDmanHep (module M01028, partly present):
Step 1: Sedoheptulose 7-phosphate <=> D-glycero-alpha-D-manno-Heptose 7-phosphate (R09769, EC 5.3.1.28). Catalysed by D-sedoheptulose 7-phosphate isomerase: A2G96_00320.
Step 2: D-glycero-alpha-D-manno-Heptose 7-phosphate => D-glycero-alpha-D-manno-Heptose 1,7-bisphosphate. Reaction R09770. No gene is listed for this step.
Step 3: D-glycero-alpha-D-manno-Heptose 1,7-bisphosphate => D-glycero-alpha-D-manno-Heptose 1-phosphate. D-glycero-alpha-D-manno-Heptose 1,7-bisphosphate + H2O <=> D-glycero-alpha-D-manno-Heptose 1-phosphate + Orthophosphate (R09771, EC 3.1.3.83). Catalysed by D-glycero-D-manno-heptose 1,7-bisphosphate phosphatase: A2G96_03770, A2G96_04300.
Step 4: D-glycero-alpha-D-manno-Heptose 1-phosphate => GDP-D-glycero-alpha-D-manno-heptose. Reaction R09772. No gene is listed for this step.

UDP-Xyl/L-Ara biosynthesis, UDP-Glc => UDP-Xyl => UDP-L-Ala (module M00997, partly present):
Step 1: UDP-glucose => UDP-glucuronate. UDP-glucose + H2O + 2 NAD+ <=> UDP-glucuronate + 2 NADH + 2 H+ (R00286, EC 1.1.1.22). Catalysed by UDPglucose 6-dehydrogenase: A2G96_05115.
Step 2: UDP-glucuronate => UDP-D-xylose. UDP-glucuronate <=> UDP-D-xylose + CO2 (R01384, EC 4.1.1.35). Catalysed by UDP-glucuronate decarboxylase: A2G96_04280.
Step 3: UDP-D-xylose <=> UDP-L-arabinose. Reaction R01473. No gene is listed for this step.

Further reactions:
GDP-4-dehydro-6-deoxy-D-mannose => GDP-L-fucose. GDP-L-fucose + NADP+ <=> GDP-4-dehydro-6-deoxy-D-mannose + NADPH + H+ (R05692, EC 1.1.1.271). Catalysed by GDP-L-fucose synthase: A2G96_31285.
UDP-N-acetyl-alpha-D-glucosamine <=> UDP-N-acetyl-D-mannosamine (R00420, EC 5.1.3.14). Catalysed by UDP-N-acetylglucosamine 2-epimerase (non-hydrolysing): A2G96_16730.
UDP-glucose <=> UDP-alpha-D-galactose (R00291, EC 5.1.3.2). Catalysed by UDP-glucose 4-epimerase: A2G96_21735.
alpha-D-Glucose 6-phosphate <=> D-Fructose 6-phosphate (R13199, EC 5.3.1.9). Catalysed by glucose-6-phosphate isomerase: A2G96_10665.
N-Acetyl-D-glucosamine => N-Acetyl-alpha-D-glucosamine 1-phosphate. N-Acetyl-D-glucosamine + ATP <=> N-Acetyl-alpha-D-glucosamine 1-phosphate + ADP (R08968, EC 2.7.1.162, 2.7.1.-). Catalysed by N-acetylmuramate 1-kinase: A2G96_03720.

Modules complete in this genome:
ADP-LDmanHep biosynthesis, sedoheptulose-7P => ADP-LDmanHep (M00064)
UDP-Glc biosynthesis, Glc => UDP-Glc (M00549)
dTDP-L-Rha biosynthesis, Glc-1P => dTDP-L-Rha (M00793)
UDP-GlcNAc biosynthesis, prokaryotes, Fru-6P => UDP-GlcNAc (M00909)
UDP-MurNAc biosynthesis, Fru-6P => UDP-MurNAc (M00995)
GDP-L-Fuc biosynthesis, GDP-Man => GDP-L-Fuc (M01016)
GDP-D-Rha4N biosynthesis, Fru-6P => GDP-D-Rha4N (M01006)
UDP-MurNAc biosynthesis, anhMurNAc => UDP-MurNAc (M00996)
GDP-Man biosynthesis, Fru-6P => GDP-Man (M01000)
